Organism: Rattus norvegicus
Category: Metabolic

Summary
A triglyceride (TG, triacylglycerol, TAG, or triacylglyceride) is an ester derived from glycerol and three fatty acids. Triglycerides are the main constituents of body fat in humans and other animals, as well as vegetable fat. They are also present in the blood to enable the bidirectional transference of adipose fat and blood glucose from the liver, and are a major component of human skin oils (Wikipedia). De novo biosynthesis of triglycerides is also known as the phosphatidic acid pathway, and it is mainly associated with the liver and adipose tissue. All membrane-localized enzymes are coloured dark green in the image. First, dihydroxyacetone phosphate (or glycerone phosphate) from glycolysis is used by the cytosolic enzyme glycerol-3-phosphate dehydrogenase [NAD(+)] to synthesize sn-glycerol 3-phosphate. Second, the mitochondrial outer membrane enzyme glycerol-3-phosphate acyltransferase esterifies an acyl-group to the sn-1 position of sn-glycerol 3-phosphate to form 1-acyl-sn-glycerol 3-phosphate (lysophosphatidic acid or LPA). The next three steps are localized to the endoplasmic reticulum membrane. The enzyme 1-acyl-sn-glycerol-3-phosphate acyltransferase converts LPA into phosphatidic acid (1,2-diacyl-sn-glycerol 3-phosphate) by esterifying an acyl-group to the sn-2 position of the glycerol backbone. Next, magnesium-dependent phosphatidate phosphatase catalyzes the conversion of phosphatidic acid into diacylglycerol. Last, the enzyme diacylglycerol O-acyltransferase synthesizes triacylglycerol from diacylglycerol and a fatty acyl-CoA.

Proteins
Glycerol-3-phosphate dehydrogenase [NAD(+)] (Gpd1l, D3ZAP9); Glycerol-3-phosphate acyltransferase 2, mitochondrial (Gpat2, D3ZI76); 1-acylglycerol-3-phosphate O-acyltransferase 1; Lipin 2; Diacylglycerol O-acyltransferase 1 (Dgat1, Q9ERM3)

Metabolites
Coenzyme A; DG(i-20:0/12:0/0:0); Dihydroxyacetone phosphate; Glycerol 3-phosphate; Hydrogen Ion; Isoeicosanoyl-CoA; Isotetracosanoyl-CoA; LPA(i-20:0/0:0); Lauroyl-CoA; NAD; NADH; PA(i-20:0/12:0); Phosphate; TG(i-20:0/12:0/i-24:0); Water

Reactions
1. NADH + Dihydroxyacetone phosphate + Hydrogen Ion => NAD + Glycerol 3-phosphate; enzyme: Glycerol-3-phosphate dehydrogenase [NAD(+)], cytoplasmic (Gpd1l)
2. Isoeicosanoyl-CoA + Glycerol 3-phosphate => Coenzyme A + LPA(i-20:0/0:0); enzyme: Glycerol-3-phosphate acyltransferase 2, mitochondrial (Gpat2)
3. Transport: LPA(i-20:0/0:0) [Mitochondrial Outer Membrane] => LPA(i-20:0/0:0) [Endoplasmic Reticulum Membrane]
4. LPA(i-20:0/0:0) + Lauroyl-CoA => Coenzyme A + PA(i-20:0/12:0); enzyme: 1-acylglycerol-3-phosphate O-acyltransferase 1
5. Water + PA(i-20:0/12:0) => DG(i-20:0/12:0/0:0) + Phosphate; enzyme: Lipin 2
6. Isotetracosanoyl-CoA + DG(i-20:0/12:0/0:0) => Coenzyme A + TG(i-20:0/12:0/i-24:0); enzyme: Diacylglycerol O-acyltransferase (Dgat1)

Linked pathways
Glycolysis via Dihydroxyacetone phosphate

Pathway: De Novo Triacylglycerol Biosynthesis TG(i-20:0/12:0/i-24:0) (SMP0107323, PW108364)